One subsystem of iSG_2 (TrinhLab/ctherm-gem), a genome-scale metabolic model of an organism or community that the file does not name: 4 reactions and 14 genes.
The model file names no subsystems; reactions are grouped by the subsystem or pathway that their identifiers have in BiGG, VMH, KEGG or MetaCyc, so a group may be only a fragment of its pathway.

1. Glutamine synthetase, EC 6.3.1.2
   ATP + L-Glutamate + Ammonia -> ADP + L-Glutamine + H+ + Phosphate  (cytosol)
   Genes: CLO1313_RS06875 or CLO1313_RS11700 or CLO1313_RS10315 or glnA [CLO1313_RS10285]

2. Glutamyl-tRNA(Gln) amidotransferase, EC 6.3.5.7
   ATP + L-Glutamine + L-Glutamyl-tRNA(Gln) + H2O -> ADP + L-Glutaminyl-tRNA(Gln) + L-Glutamate + Phosphate  (cytosol)
   Genes: CLO1313_RS06015 or CLO1313_RS11710 or CLO1313_RS06020 or CLO1313_RS11705

3. Glutamate dehydrogenase (NADP), EC 1.4.1.13, 1.4.1.3, 1.4.1.4
   L-Glutamate + H2O + NADP+ <-> 2-Oxoglutarate + H+ + NADPH + Ammonia  (cytosol)
   Genes: CLO1313_RS09335 or CLO1313_RS07420 or CLO1313_RS08370 or gltA [CLO1313_RS09345]

4. Glutamate synthase (NADPH), EC 1.4.1.13
   2-Oxoglutarate + L-Glutamine + H+ + NADPH -> 2 L-Glutamate + NADP+  (cytosol)
   Genes: CLO1313_RS10305 or CLO1313_RS10290 or gltA [CLO1313_RS09345]

Genes: CLO1313_RS06875, CLO1313_RS11700, CLO1313_RS10315, glnA, CLO1313_RS06015, CLO1313_RS11710, CLO1313_RS06020, CLO1313_RS11705, CLO1313_RS09335, CLO1313_RS07420, CLO1313_RS08370, gltA, CLO1313_RS10305, CLO1313_RS10290

Subsystem: Glutamate metabolism